One subsystem of PS_utrecht_gapfilled_RCH2-Succinate (NJPBioInfoProjects/bf768_final_project_psimiae_database), a genome-scale metabolic model of an organism or community that the file does not name: 3 reactions and 2 genes.
The model file names no subsystems; reactions are grouped by the subsystem or pathway that their identifiers have in BiGG, VMH, KEGG or MetaCyc, so a group may be only a fragment of its pathway.

1. Ammonia transport via diffusion
   NH3 [extracellular space] <-> NH3 [cytosol]
   Genes: PS417_08635
   Rhea 28749; MetaNetX MNXR101950

2. chloride (Cl-1) transport via diffusion (extracellular to periplasm)
   Cl- [cytosol] <-> Cl- [extracellular space]
   Genes: PS417_12865 or PS417_12865
   MetaNetX MNXR96797

3. D-fructose transport via diffusion (extracellular to periplasm)
   D-Fructose [extracellular space] -> D-Fructose [cytosol]
   MetaNetX MNXR138361

Genes: PS417_08635, PS417_12865

Subsystem: Transport, Outer Membrane Porin